bin_155 (David-Lee86/min-com-choc): D-serine degradation
Organism: an organism or community that the file does not name
3 reactions and 1 gene.

- D-serine => 2-aminoprop-2-enoate + H2O in the cytosol. RXN-15581, no gene assigned.
- 2-aminoprop-2-enoate => 2-iminopropanoate in the cytosol. RXN-15124, no gene assigned.
- 2-iminopropanoate + H2O => pyruvate + ammonium in the cytosol. RXN-15127, encoded by bin_155_contig49_6047_6409_+.